One subsystem of AGORA 1.03 Parabacteroides merdae ATCC 43184, a genome-scale metabolic model of Parabacteroides merdae ATCC 43184: 216 reactions and 22 genes (part 2 of 2).

113. 1-octadecanoyl-sn-glycerol 3-phosphate O-acyltransferase (n-C18:0), EC 2.3.1.51
   1-octadecanoyl-sn-glycerol 3-phosphate + Octadecanoyl-ACP (n-C18:0ACP) → acyl carrier protein + 1,2-dioctadecanoyl-sn-glycerol 3-phosphate  (cytosol)
   Genes: 411477.4.peg.1540

114. Lysophospholipase L1 (2-acylglycerophosphotidate, n-C18:0)
   1-octadecanoyl-sn-glycerol 3-phosphate + Water → Glycerol 3-phosphate + proton + octadecanoate (n-C18:0)  (cytosol)
   Genes: 411477.4.peg.1538

115. Phospholipase A2 (phosphatidate, n-C14:0)
   Water + 1,2-ditetradecanoyl-sn-glycerol 3-phosphate → 1-tetradecanoyl-sn-glycerol 3-phosphate + proton + tetradecanoate (n-C14:0)  (cytosol)
   Genes: 411477.4.peg.1491

116. Lysophospholipase L1 (2-acylglycerophosphotidate, n-C14:0)
   1-tetradecanoyl-sn-glycerol 3-phosphate + Water → Glycerol 3-phosphate + proton + tetradecanoate (n-C14:0)  (cytosol)
   Genes: 411477.4.peg.1538

117. Phospholipase A1 (phosphatidylglycerol, n-C14:0)
   Water + Phosphatidylglycerol (ditetradecanoyl, n-C14:0) → 2-Acyl-sn-glycero-3-phosphoglycerol (n-C14:0) + proton + tetradecanoate (n-C14:0)  (cytosol)
   Genes: 411477.4.peg.1491

118. Lysophospholipase L2 (2-acylglycerophosphoglycerol, n-C14:0)
   2-Acyl-sn-glycero-3-phosphoglycerol (n-C14:0) + Water → Glycerophosphoglycerol + proton + tetradecanoate (n-C14:0)  (cytosol)
   Genes: 411477.4.peg.1538

119. Phospholipase A2 (phosphatidylglycerol, n-C14:0)
   Water + Phosphatidylglycerol (ditetradecanoyl, n-C14:0) → 1-Acyl-sn-glycero-3-phosphoglycerol (n-C14:0) + proton + tetradecanoate (n-C14:0)  (cytosol)
   Genes: 411477.4.peg.1491

120. Lysophospholipase L1 (2-acylglycerophosphoglycerol, n-C14:0)
   1-Acyl-sn-glycero-3-phosphoglycerol (n-C14:0) + Water → Glycerophosphoglycerol + proton + tetradecanoate (n-C14:0)  (cytosol)
   Genes: 411477.4.peg.1538

121. Phosphatidylserine syntase (n-C14:0)
   CDP-1,2-ditetradecanoylglycerol + L-serine → CMP + proton + phosphatidylserine (ditetradecanoyl, n-C14:0)  (cytosol)
   Genes: 411477.4.peg.526

122. Phosphatidylserine decarboxylase (n-C14:0)
   proton + phosphatidylserine (ditetradecanoyl, n-C14:0) → carbon dioxide + phosphatidylethanolamine (ditetradecanoyl, n-C14:0)  (cytosol)
   Genes: 411477.4.peg.527

123. Phospholipase A1 (phosphatidylethanolamine, n-C14:0)
   Water + phosphatidylethanolamine (ditetradecanoyl, n-C14:0) → 2-Acyl-sn-glycero-3-phosphoethanolamine (n-C14:0) + proton + tetradecanoate (n-C14:0)  (cytosol)
   Genes: 411477.4.peg.1491

124. Lysophospholipase L2 (2-acylglycerophosphoethanolamine, n-C14:0)
   2-Acyl-sn-glycero-3-phosphoethanolamine (n-C14:0) + Water → sn-Glycero-3-phosphoethanolamine + proton + tetradecanoate (n-C14:0)  (cytosol)
   Genes: 411477.4.peg.1538

125. Phospholipase A2 (phosphatidylethanolamine, n-C14:0)
   Water + phosphatidylethanolamine (ditetradecanoyl, n-C14:0) → 1-Acyl-sn-glycero-3-phosphoethanolamine (n-C14:0) + proton + tetradecanoate (n-C14:0)  (cytosol)
   Genes: 411477.4.peg.1491

126. Lysophospholipase L1 (2-acylglycerophosphoethanolamine, n-C14:0)
   1-Acyl-sn-glycero-3-phosphoethanolamine (n-C14:0) + Water → sn-Glycero-3-phosphoethanolamine + proton + tetradecanoate (n-C14:0)  (cytosol)
   Genes: 411477.4.peg.1538

127. palmitoyl-1-acylglycerol-3-phosphate O-acyltransferase
   1-hexadecanoyl-sn-glycerol 3-phosphate + Palmitoyl-CoA (n-C16:0CoA) → Coenzyme A + 1,2-dihexadecanoyl-sn-glycerol 3-phosphate  (cytosol)
   Genes: 411477.4.peg.1540

128. CDP-diacylglycerol synthetase (n-C16:0), EC 2.7.7.41
   CTP + proton + 1,2-dihexadecanoyl-sn-glycerol 3-phosphate → CDP-1,2-dihexadecanoylglycerol + Diphosphate  (cytosol)
   Genes: 411477.4.peg.3198

129. Phosphatidylserine syntase (n-C16:0), EC 2.7.8.8
   CDP-1,2-dihexadecanoylglycerol + L-serine → CMP + proton + phosphatidylserine (dihexadecanoyl, n-C16:0)  (cytosol)
   Genes: 411477.4.peg.526

130. Phosphatidylserine decarboxylase (n-C16:0), EC 4.1.1.65
   proton + phosphatidylserine (dihexadecanoyl, n-C16:0) → carbon dioxide + phosphatidylethanolamine (dihexadecanoyl, n-C16:0)  (cytosol)
   Genes: 411477.4.peg.527

131. Phospholipase A1 (phosphatidylethanolamine, n-C16:0), EC 3.1.1.32
   Water + phosphatidylethanolamine (dihexadecanoyl, n-C16:0) → 2-Acyl-sn-glycero-3-phosphoethanolamine (n-C16:0) + proton + Hexadecanoate (n-C16:0)  (cytosol)
   Genes: 411477.4.peg.1491

132. Lysophospholipase L2 (2-acylglycerophosphoethanolamine, n-C16:0), EC 3.1.1.5
   2-Acyl-sn-glycero-3-phosphoethanolamine (n-C16:0) + Water → sn-Glycero-3-phosphoethanolamine + proton + Hexadecanoate (n-C16:0)  (cytosol)
   Genes: 411477.4.peg.1538

133. Phospholipase A2 (phosphatidylethanolamine, n-C16:0)
   Water + phosphatidylethanolamine (dihexadecanoyl, n-C16:0) → 1-Acyl-sn-glycero-3-phosphoethanolamine (n-C16:0) + proton + Hexadecanoate (n-C16:0)  (cytosol)
   Genes: 411477.4.peg.1491

134. Lysophospholipase L1 (2-acylglycerophosphoethanolamine, n-C16:0)
   1-Acyl-sn-glycero-3-phosphoethanolamine (n-C16:0) + Water → sn-Glycero-3-phosphoethanolamine + proton + Hexadecanoate (n-C16:0)  (cytosol)
   Genes: 411477.4.peg.1538

135. Phospholipase A1 (phosphatidate, n-C16:0)
   Water + 1,2-dihexadecanoyl-sn-glycerol 3-phosphate → 2-hexadecanoyl-sn-glycerol 3-phosphate + Hexadecanoate (n-C16:0)  (cytosol)
   Genes: 411477.4.peg.1491

136. Lysophospholipase L2 (2-acylglycerophosphotidate, n-C16:0), EC 3.1.1.5
   2-hexadecanoyl-sn-glycerol 3-phosphate + Water → Glycerol 3-phosphate + 2 proton + Hexadecanoate (n-C16:0)  (cytosol)
   Genes: 411477.4.peg.1538

137. Phospholipase A2 (phosphatidate, n-C16:0)
   Water + 1,2-dihexadecanoyl-sn-glycerol 3-phosphate → 1-hexadecanoyl-sn-glycerol 3-phosphate + proton + Hexadecanoate (n-C16:0)  (cytosol)
   Genes: 411477.4.peg.1491

138. 1-hexadecanoyl-sn-glycerol 3-phosphate O-acyltransferase (n-C16:0), EC 2.3.1.51
   1-hexadecanoyl-sn-glycerol 3-phosphate + Palmitoyl-ACP (n-C16:0ACP) → acyl carrier protein + 1,2-dihexadecanoyl-sn-glycerol 3-phosphate  (cytosol)
   Genes: 411477.4.peg.1540

139. Lysophospholipase L1 (2-acylglycerophosphotidate, n-C16:0)
   1-hexadecanoyl-sn-glycerol 3-phosphate + Water → Glycerol 3-phosphate + proton + Hexadecanoate (n-C16:0)  (cytosol)
   Genes: 411477.4.peg.1538

140. isotetradecanoyl-1-acylglycerol-3-phosphate O-acyltransferase
   1-isotetradecanoyl-sn-glycerol 3-phosphate (12-methyl-tridecanoyl, iso-C14) + fa1coa,Iso-C14:0 CoA Isotetradecanoyl-CoA → Coenzyme A + proton + 1,2-diisotetradecanoyl-sn-glycerol 3-phosphate (12-methyl-tridecanoyl, iso-C14)  (cytosol)
   Genes: 411477.4.peg.1540

141. isotetradecanoyl-phosphatidate cytidylyltransferase
   CTP + proton + 1,2-diisotetradecanoyl-sn-glycerol 3-phosphate (12-methyl-tridecanoyl, iso-C14) → CDP-1,2-diisotetradecanoylglycerol (12-methyl-tridecanoyl, iso-C14) + Diphosphate  (cytosol)
   Genes: 411477.4.peg.3198

142. isotetradecanoyl-CDPdiacylglycerol-serine O-phosphatidyltransferase
   CDP-1,2-diisotetradecanoylglycerol (12-methyl-tridecanoyl, iso-C14) + L-serine → CMP + proton + Phosphatidylserine (12-methyl-tridecanoyl, iso-C14)  (cytosol)
   Genes: 411477.4.peg.526

143. isotetradecanoyl-phosphatidylserine decarboxylase
   proton + Phosphatidylserine (12-methyl-tridecanoyl, iso-C14) → carbon dioxide + Phosphatidylethanolamine (12-methyl-tridecanoyl, iso-C14)  (cytosol)
   Genes: 411477.4.peg.527

144. isopentadecanoyl-1-acylglycerol-3-phosphate O-acyltransferase
   1-isopentadecanoyl-sn-glycerol 3-phosphate (13-methyl-tetradecanoyl, iso-C15) + fa3coa,Iso-C15:0 CoA Isopentadecanoyl-CoA → Coenzyme A + proton + 1,2-diisopentadecanoyl-sn-glycerol 3-phosphate (13-methyl-tetradecanoyl, iso-C15)  (cytosol)
   Genes: 411477.4.peg.1540

145. isopentadecanoyl-phosphatidate cytidylyltransferase
   CTP + proton + 1,2-diisopentadecanoyl-sn-glycerol 3-phosphate (13-methyl-tetradecanoyl, iso-C15) → CDP-1,2-diisopentadecanoylglycerol (13-methyl-tetradecanoyl, iso-C15) + Diphosphate  (cytosol)
   Genes: 411477.4.peg.3198

146. isopentadecanoyl-CDPdiacylglycerol-serine O-phosphatidyltransferase
   CDP-1,2-diisopentadecanoylglycerol (13-methyl-tetradecanoyl, iso-C15) + L-serine → CMP + proton + Phosphatidylserine (13-methyl-tetradecanoyl, iso-C15)  (cytosol)
   Genes: 411477.4.peg.526

147. isopentadecanoyl-phosphatidylserine decarboxylase
   proton + Phosphatidylserine (13-methyl-tetradecanoyl, iso-C15) → carbon dioxide + Phosphatidylethanolamine (13-methyl-tetradecanoyl, iso-C15)  (cytosol)
   Genes: 411477.4.peg.527

148. isoheptadecanoyl-1-acylglycerol-3-phosphate O-acyltransferase
   1-isoheptadecanoyl-sn-glycerol 3-phosphate (15-methyl-hexadecanoyl, iso-C17) + fa11coa, Iso-C17:0 CoA Isoheptadecanoyl-CoA → Coenzyme A + 1,2-diisoheptadecanoyl-sn-glycerol 3-phosphate (15-methyl-hexadecanoyl, iso-C17)  (cytosol)
   Genes: 411477.4.peg.1540

149. isoheptadecanoyl-phosphatidate cytidylyltransferase
   CTP + proton + 1,2-diisoheptadecanoyl-sn-glycerol 3-phosphate (15-methyl-hexadecanoyl, iso-C17) → CDP-1,2-diisoheptadecanoylglycerol (15-methyl-hexadecanoyl, iso-C17) + Diphosphate  (cytosol)
   Genes: 411477.4.peg.3198

150. isoheptadecanoyl-CDPdiacylglycerol-serine O-phosphatidyltransferase
   CDP-1,2-diisoheptadecanoylglycerol (15-methyl-hexadecanoyl, iso-C17) + L-serine → CMP + proton + Phosphatidylserine (15-methyl-hexadecanoyl, iso-C17)  (cytosol)
   Genes: 411477.4.peg.526

151. isoheptadecanoyl-phosphatidylserine decarboxylase
   proton + Phosphatidylserine (15-methyl-hexadecanoyl, iso-C17) → carbon dioxide + Phosphatidylethanolamine (15-methyl-hexadecanoyl, iso-C17)  (cytosol)
   Genes: 411477.4.peg.527

152. isoheptadecanoyl-phosphatidic acid phosphatase
   Water + 1,2-diisoheptadecanoyl-sn-glycerol 3-phosphate (15-methyl-hexadecanoyl, iso-C17) → 1,2-Diisoheptadecanoyl-sn-glycerol + hydrogenphosphate  (cytosol)

153. isoheptadecanoyl-Diacylglycerol kinase
   1,2-Diisoheptadecanoyl-sn-glycerol + ATP → ADP + proton + 1,2-diisoheptadecanoyl-sn-glycerol 3-phosphate (15-methyl-hexadecanoyl, iso-C17)  (cytosol)
   Genes: 411477.4.peg.1230

154. isohexadecanoyl-1-acylglycerol-3-phosphate O-acyltransferase
   1-isohexadecanoyl-sn-glycerol 3-phosphate (14-methyl-pentadecanoyl, iso-C16) + fa6coa,Iso-C16:0 CoA Isohexadecanoyl-CoA → Coenzyme A + proton + 1,2-diisohexadecanoyl-sn-glycerol 3-phosphate (14-methyl-pentadecanoyl, iso-C16)  (cytosol)
   Genes: 411477.4.peg.1540

155. isohexadecanoyl-phosphatidate cytidylyltransferase
   CTP + proton + 1,2-diisohexadecanoyl-sn-glycerol 3-phosphate (14-methyl-pentadecanoyl, iso-C16) → CDP-1,2-diisohexadecanoylglycerol (14-methyl-pentadecanoyl, iso-C16) + Diphosphate  (cytosol)
   Genes: 411477.4.peg.3198

156. isohexadecanoyl-CDPdiacylglycerol-serine O-phosphatidyltransferase
   CDP-1,2-diisohexadecanoylglycerol (14-methyl-pentadecanoyl, iso-C16) + L-serine → CMP + proton + Phosphatidylserine (14-methyl-pentadecanoyl, iso-C16)  (cytosol)
   Genes: 411477.4.peg.526

157. isohexadecanoyl-phosphatidylserine decarboxylase
   proton + Phosphatidylserine (14-methyl-pentadecanoyl, iso-C16) → carbon dioxide + Phosphatidylethanolamine (14-methyl-pentadecanoyl, iso-C16)  (cytosol)
   Genes: 411477.4.peg.527

158. anteisopentadecanoyl-1-acylglycerol-3-phosphate O-acyltransferase
   1-anteisopentadecanoyl-sn-glycerol 3-phosphate (12-methyl-tetradecanoyl, anteiso-C15) + fa4coa,Anteiso-C15:0 CoA Anteisopentadecanoyl-CoA → Coenzyme A + proton + 1,2-dianteisopentadecanoyl-sn-glycerol 3-phosphate (12-methyl-tetradecanoyl, anteiso-C15)  (cytosol)
   Genes: 411477.4.peg.1540

159. anteisopentadecanoyl-phosphatidate cytidylyltransferase
   CTP + proton + 1,2-dianteisopentadecanoyl-sn-glycerol 3-phosphate (12-methyl-tetradecanoyl, anteiso-C15) → CDP-1,2-dianteisopentadecanoylglycerol (12-methyl-tetradecanoyl, anteiso-C15) + Diphosphate  (cytosol)
   Genes: 411477.4.peg.3198

160. anteisopentadecanoyl-CDPdiacylglycerol-serine O-phosphatidyltransferase
   CDP-1,2-dianteisopentadecanoylglycerol (12-methyl-tetradecanoyl, anteiso-C15) + L-serine → CMP + proton + Phosphatidylserine (12-methyl-tetradecanoyl, anteiso-C15)  (cytosol)
   Genes: 411477.4.peg.526

161. anteisopentadecanoyl-phosphatidylserine decarboxylase
   proton + Phosphatidylserine (12-methyl-tetradecanoyl, anteiso-C15) → carbon dioxide + Phosphatidylethanolamine (12-methyl-tetradecanoyl, anteiso-C15)  (cytosol)
   Genes: 411477.4.peg.527

162. anteisoheptadecanoyl-1-acylglycerol-3-phosphate O-acyltransferase
   1-anteisoheptadecanoyl-sn-glycerol 3-phosphate (14-methyl-hexadecanoyl, anteiso-C17) + fa12coa,Anteiso-C17:0 CoA Anteisoheptadecanoyl-CoA → Coenzyme A + 1,2-dianteisoheptadecanoyl-sn-glycerol 3-phosphate (14-methyl-hexadecanoyl, anteiso-C17)  (cytosol)
   Genes: 411477.4.peg.1540

163. anteisoheptadecanoyl-phosphatidate cytidylyltransferase
   CTP + proton + 1,2-dianteisoheptadecanoyl-sn-glycerol 3-phosphate (14-methyl-hexadecanoyl, anteiso-C17) → CDP-1,2-dianteisoheptadecanoylglycerol (14-methyl-hexadecanoyl, anteiso-C17) + Diphosphate  (cytosol)
   Genes: 411477.4.peg.3198

164. anteisoheptadecanoyl-CDPdiacylglycerol-serine O-phosphatidyltransferase
   CDP-1,2-dianteisoheptadecanoylglycerol (14-methyl-hexadecanoyl, anteiso-C17) + L-serine → CMP + proton + Phosphatidylserine (14-methyl-hexadecanoyl, anteiso-C17)  (cytosol)
   Genes: 411477.4.peg.526

165. anteisoheptadecanoyl-phosphatidylserine decarboxylase
   proton + Phosphatidylserine (14-methyl-hexadecanoyl, anteiso-C17) → carbon dioxide + Phosphatidylethanolamine (14-methyl-hexadecanoyl, anteiso-C17)  (cytosol)
   Genes: 411477.4.peg.527

166. anteisoheptadecanoyl-phosphatidic acid phosphatase
   Water + 1,2-dianteisoheptadecanoyl-sn-glycerol 3-phosphate (14-methyl-hexadecanoyl, anteiso-C17) → 1,2-Dianteisoheptadecanoyl-sn-glycerol + hydrogenphosphate  (cytosol)

167. anteisoheptadecanoyl-Diacylglycerol kinase
   1,2-Dianteisoheptadecanoyl-sn-glycerol + ATP → ADP + proton + 1,2-dianteisoheptadecanoyl-sn-glycerol 3-phosphate (14-methyl-hexadecanoyl, anteiso-C17)  (cytosol)
   Genes: 411477.4.peg.1230

168. apolipoprotein N acyl transferase
   Acetyl-CoA + Water + 2,3,4,5-Tetrahydrodipicolinate ⇌ N Acetyl L 2 amino 6 oxopimelate + Coenzyme A  (cytosol)
   Genes: 411477.4.peg.696

169. diacylglycerol kinase (n-C12:0)
   1,2-Diacyl-sn-glycerol (didodecanoyl, n-C12:0) + ATP → ADP + proton + 1,2-didodecanoyl-sn-glycerol 3-phosphate  (cytosol)
   Genes: 411477.4.peg.1230

170. CDP-diacylglycerol synthetase (n-C12:0), EC 2.7.7.41
   CTP + proton + 1,2-didodecanoyl-sn-glycerol 3-phosphate → CDP-1,2-didodecanoylglycerol + Diphosphate  (cytosol)
   Genes: 411477.4.peg.3198

171. Phosphatidylserine syntase (n-C12:0), EC 2.7.8.8
   CDP-1,2-didodecanoylglycerol + L-serine → CMP + proton + phosphatidylserine (didodecanoyl, n-C12:0)  (cytosol)
   Genes: 411477.4.peg.526

172. Phosphatidylserine decarboxylase (n-C12:0), EC 4.1.1.65
   proton + phosphatidylserine (didodecanoyl, n-C12:0) → carbon dioxide + phosphatidylethanolamine (didodecanoyl, n-C12:0)  (cytosol)
   Genes: 411477.4.peg.527

173. Phospholipase A1 (phosphatidylethanolamine, n-C12:0)
   Water + phosphatidylethanolamine (didodecanoyl, n-C12:0) → 2-Acyl-sn-glycero-3-phosphoethanolamine (n-C12:0) + laurate + proton  (cytosol)
   Genes: 411477.4.peg.1491

174. Lysophospholipase L2 (2-acylglycerophosphoethanolamine, n-C12:0)
   2-Acyl-sn-glycero-3-phosphoethanolamine (n-C12:0) + Water → laurate + sn-Glycero-3-phosphoethanolamine + proton  (cytosol)
   Genes: 411477.4.peg.1538

175. Phospholipase A2 (phosphatidylethanolamine, n-C12:0)
   Water + phosphatidylethanolamine (didodecanoyl, n-C12:0) → 1-Acyl-sn-glycero-3-phosphoethanolamine (n-C12:0) + laurate + proton  (cytosol)
   Genes: 411477.4.peg.1491

176. Lysophospholipase L1 (2-acylglycerophosphoethanolamine, n-C12:0)
   1-Acyl-sn-glycero-3-phosphoethanolamine (n-C12:0) + Water → laurate + sn-Glycero-3-phosphoethanolamine + proton  (cytosol)
   Genes: 411477.4.peg.1538

177. Phospholipase A1 (phosphatidate, n-C12:0)
   Water + 1,2-didodecanoyl-sn-glycerol 3-phosphate → 2-dodecanoyl-sn-glycerol 3-phosphate + laurate  (cytosol)
   Genes: 411477.4.peg.1491

178. Lysophospholipase L2 (2-acylglycerophosphotidate, n-C12:0), EC 3.1.1.5
   2-dodecanoyl-sn-glycerol 3-phosphate + Water → laurate + Glycerol 3-phosphate + 2 proton  (cytosol)
   Genes: 411477.4.peg.1538

179. Phospholipase A2 (phosphatidate, n-C12:0)
   Water + 1,2-didodecanoyl-sn-glycerol 3-phosphate → 1-acyl-sn-glycerol 3-phosphate(2-) + laurate + proton  (cytosol)
   Genes: 411477.4.peg.1491

180. 1-tetradecanoyl-sn-glycerol 3-phosphate O-acyltransferase (n-C12:0), EC 2.3.1.51
   1-acyl-sn-glycerol 3-phosphate(2-) + Dodecanoyl-ACP (n-C12:0ACP) → acyl carrier protein + 1,2-didodecanoyl-sn-glycerol 3-phosphate  (cytosol)
   Genes: 411477.4.peg.1540

181. Lysophospholipase L1 (2-acylglycerophosphotidate, n-C12:0)
   1-acyl-sn-glycerol 3-phosphate(2-) + Water → laurate + Glycerol 3-phosphate + proton  (cytosol)
   Genes: 411477.4.peg.1538

182. diacylglycerol kinase (n-C14:0)
   1,2-Diacyl-sn-glycerol (ditetradecanoyl, n-C14:0) + ATP → ADP + proton + 1,2-ditetradecanoyl-sn-glycerol 3-phosphate  (cytosol)
   Genes: 411477.4.peg.1230

183. diacylglycerol kinase (n-C14:1)
   1,2-Diacyl-sn-glycerol (ditetradec-7-enoyl, n-C14:1) + ATP → ADP + proton + 1,2-ditetradec-7-enoyl-sn-glycerol 3-phosphate  (cytosol)
   Genes: 411477.4.peg.1230

184. CDP-diacylglycerol synthetase (n-C14:1), EC 2.7.7.41
   CTP + proton + 1,2-ditetradec-7-enoyl-sn-glycerol 3-phosphate → CDP-1,2-ditetradec-7-enoylglycerol + Diphosphate  (cytosol)
   Genes: 411477.4.peg.3198

185. Phosphatidylserine syntase (n-C14:1)
   CDP-1,2-ditetradec-7-enoylglycerol + L-serine → CMP + proton + phosphatidylserine (ditetradec-7-enoyl, n-C14:1)  (cytosol)
   Genes: 411477.4.peg.526

186. Phosphatidylserine decarboxylase (n-C14:1)
   proton + phosphatidylserine (ditetradec-7-enoyl, n-C14:1) → carbon dioxide + phosphatidylethanolamine (ditetradec-7-enoyl, n-C14:1)  (cytosol)
   Genes: 411477.4.peg.527

187. Phospholipase A1 (phosphatidylethanolamine, n-C14:1)
   Water + phosphatidylethanolamine (ditetradec-7-enoyl, n-C14:1) → 2-Acyl-sn-glycero-3-phosphoethanolamine (n-C14:1) + proton + tetradecenoate (n-C14:1)  (cytosol)
   Genes: 411477.4.peg.1491

188. Lysophospholipase L2 (2-acylglycerophosphoethanolamine, n-C14:1)
   2-Acyl-sn-glycero-3-phosphoethanolamine (n-C14:1) + Water → sn-Glycero-3-phosphoethanolamine + proton + tetradecenoate (n-C14:1)  (cytosol)
   Genes: 411477.4.peg.1538

189. Phospholipase A2 (phosphatidylethanolamine, n-C14:1)
   Water + phosphatidylethanolamine (ditetradec-7-enoyl, n-C14:1) → 1-Acyl-sn-glycero-3-phosphoethanolamine (n-C14:1) + proton + tetradecenoate (n-C14:1)  (cytosol)
   Genes: 411477.4.peg.1491

190. Lysophospholipase L1 (2-acylglycerophosphoethanolamine, n-C14:1)
   1-Acyl-sn-glycero-3-phosphoethanolamine (n-C14:1) + Water → sn-Glycero-3-phosphoethanolamine + proton + tetradecenoate (n-C14:1)  (cytosol)
   Genes: 411477.4.peg.1538

191. Phospholipase A1 (phosphatidate, n-C14:1)
   Water + 1,2-ditetradec-7-enoyl-sn-glycerol 3-phosphate → 2-tetradec-7-enoyl-sn-glycerol 3-phosphate + tetradecenoate (n-C14:1)  (cytosol)
   Genes: 411477.4.peg.1491

192. Lysophospholipase L2 (2-acylglycerophosphotidate, n-C14:1), EC 3.1.1.5
   2-tetradec-7-enoyl-sn-glycerol 3-phosphate + Water → Glycerol 3-phosphate + 2 proton + tetradecenoate (n-C14:1)  (cytosol)
   Genes: 411477.4.peg.1538

193. Phospholipase A2 (phosphatidate, n-C14:1)
   Water + 1,2-ditetradec-7-enoyl-sn-glycerol 3-phosphate → 1-tetradec-7-enoyl-sn-glycerol 3-phosphate + proton + tetradecenoate (n-C14:1)  (cytosol)
   Genes: 411477.4.peg.1491

194. 1-tetradec-7-enoyl-sn-glycerol 3-phosphate O-acyltransferase (n-C14:1), EC 2.3.1.51
   1-tetradec-7-enoyl-sn-glycerol 3-phosphate + cis-tetradec-7-enoyl-[acyl-carrier protein] (n-C14:1) → acyl carrier protein + 1,2-ditetradec-7-enoyl-sn-glycerol 3-phosphate  (cytosol)
   Genes: 411477.4.peg.1540

195. Lysophospholipase L1 (2-acylglycerophosphotidate, n-C14:1)
   1-tetradec-7-enoyl-sn-glycerol 3-phosphate + Water → Glycerol 3-phosphate + proton + tetradecenoate (n-C14:1)  (cytosol)
   Genes: 411477.4.peg.1538

196. diacylglycerol kinase (n-C16:0), EC 2.7.1.107
   1,2-Diacyl-sn-glycerol (dihexadecanoyl, n-C16:0) + ATP → ADP + proton + 1,2-dihexadecanoyl-sn-glycerol 3-phosphate  (cytosol)
   Genes: 411477.4.peg.1230

197. diacylglycerol kinase (n-C16:1)
   1,2-Diacyl-sn-glycerol (dihexadec-9-enoyl, n-C16:1) + ATP → ADP + proton + 1,2-dihexadec-9-enoyl-sn-glycerol 3-phosphate  (cytosol)
   Genes: 411477.4.peg.1230

198. CDP-diacylglycerol synthetase (n-C16:1), EC 2.7.7.41
   CTP + proton + 1,2-dihexadec-9-enoyl-sn-glycerol 3-phosphate → CDP-1,2-dihexadec-9-enoylglycerol + Diphosphate  (cytosol)
   Genes: 411477.4.peg.3198

199. Phosphatidylserine syntase (n-C16:1), EC 2.7.8.8
   CDP-1,2-dihexadec-9-enoylglycerol + L-serine → CMP + proton + phosphatidylserine (dihexadec-9-enoyl, n-C16:1)  (cytosol)
   Genes: 411477.4.peg.526

200. Phosphatidylserine decarboxylase (n-C16:1), EC 4.1.1.65
   proton + phosphatidylserine (dihexadec-9-enoyl, n-C16:1) → carbon dioxide + phosphatidylethanolamine (dihexadec-9enoyl, n-C16:1)  (cytosol)
   Genes: 411477.4.peg.527

201. Phospholipase A1 (phosphatidylethanolamine, n-C16:1)
   Water + phosphatidylethanolamine (dihexadec-9enoyl, n-C16:1) → 2-Acyl-sn-glycero-3-phosphoethanolamine (n-C16:1) + proton + Hexadecenoate (n-C16:1)  (cytosol)
   Genes: 411477.4.peg.1491

202. Lysophospholipase L2 (2-acylglycerophosphoethanolamine, n-C16:1)
   2-Acyl-sn-glycero-3-phosphoethanolamine (n-C16:1) + Water → sn-Glycero-3-phosphoethanolamine + proton + Hexadecenoate (n-C16:1)  (cytosol)
   Genes: 411477.4.peg.1538

203. Phospholipase A2 (phosphatidylethanolamine, n-C16:1)
   Water + phosphatidylethanolamine (dihexadec-9enoyl, n-C16:1) → 1-Acyl-sn-glycero-3-phosphoethanolamine (n-C16:1) + proton + Hexadecenoate (n-C16:1)  (cytosol)
   Genes: 411477.4.peg.1491

204. Lysophospholipase L1 (2-acylglycerophosphoethanolamine, n-C16:1)
   1-Acyl-sn-glycero-3-phosphoethanolamine (n-C16:1) + Water → sn-Glycero-3-phosphoethanolamine + proton + Hexadecenoate (n-C16:1)  (cytosol)
   Genes: 411477.4.peg.1538

205. Phospholipase A1 (phosphatidate, n-C16:1)
   Water + 1,2-dihexadec-9-enoyl-sn-glycerol 3-phosphate → 2-hexadec-9-enoyl-sn-glycerol 3-phosphate + Hexadecenoate (n-C16:1)  (cytosol)
   Genes: 411477.4.peg.1491

206. Lysophospholipase L2 (2-acylglycerophosphotidate, n-C16:1)
   2-hexadec-9-enoyl-sn-glycerol 3-phosphate + Water → Glycerol 3-phosphate + 2 proton + Hexadecenoate (n-C16:1)  (cytosol)
   Genes: 411477.4.peg.1538

207. Phospholipase A2 (phosphatidate, n-C16:1)
   Water + 1,2-dihexadec-9-enoyl-sn-glycerol 3-phosphate → 1-hexadec-9-enoyl-sn-glycerol 3-phosphate + proton + Hexadecenoate (n-C16:1)  (cytosol)
   Genes: 411477.4.peg.1491

208. 1-hexadec-7-enoyl-sn-glycerol 3-phosphate O-acyltransferase (n-C16:1), EC 2.3.1.51
   1-hexadec-9-enoyl-sn-glycerol 3-phosphate + cis-hexadec-9-enoyl-[acyl-carrier protein] (n-C16:1) → acyl carrier protein + 1,2-dihexadec-9-enoyl-sn-glycerol 3-phosphate  (cytosol)
   Genes: 411477.4.peg.1540

209. Lysophospholipase L1 (2-acylglycerophosphotidate, n-C16:1)
   1-hexadec-9-enoyl-sn-glycerol 3-phosphate + Water → Glycerol 3-phosphate + proton + Hexadecenoate (n-C16:1)  (cytosol)
   Genes: 411477.4.peg.1538

210. diacylglycerol kinase (n-C18:1)
   1,2-Diacyl-sn-glycerol (dioctadec-11-enoyl, n-C18:1) + ATP → ADP + proton + 1,2-dioctadec-11-enoyl-sn-glycerol 3-phosphate  (cytosol)
   Genes: 411477.4.peg.1230

211. Glycerophosphodiester Phosphodiesterase (Glycerophosphocholine), EC 3.1.4.2, 3.1.4.46
   sn-Glycero-3-phosphocholine + Water → Choline + Glycerol 3-phosphate + proton  (cytosol)
   Genes: 411477.4.peg.106 or 411477.4.peg.3157

212. anteisopentadecanoyl-Diacylglycerol kinase
   1,2-Dianteisopentadecanoyl-sn-glycerol + ATP → ADP + proton + 1,2-dianteisopentadecanoyl-sn-glycerol 3-phosphate (12-methyl-tetradecanoyl, anteiso-C15)  (cytosol)
   Genes: 411477.4.peg.1230

213. isohexadecanoyl-Diacylglycerol kinase
   1,2-Diisohexadecanoyl-sn-glycerol + ATP → ADP + proton + 1,2-diisohexadecanoyl-sn-glycerol 3-phosphate (14-methyl-pentadecanoyl, iso-C16)  (cytosol)
   Genes: 411477.4.peg.1230

214. isopentadecanoyl-Diacylglycerol kinase
   1,2-Diisopentadecanoyl-sn-glycerol + ATP → ADP + proton + 1,2-diisopentadecanoyl-sn-glycerol 3-phosphate (13-methyl-tetradecanoyl, iso-C15)  (cytosol)
   Genes: 411477.4.peg.1230

215. isotetradecanoyl-Diacylglycerol kinase
   1,2-Diisotetradecanoyl-sn-glycerol + ATP → ADP + proton + 1,2-diisotetradecanoyl-sn-glycerol 3-phosphate (12-methyl-tridecanoyl, iso-C14)  (cytosol)
   Genes: 411477.4.peg.1230

216. Lysophospholipase L2 (2-acylglycerophosphoethanolamine, n-C18:0), EC 3.1.1.5
   2-Acyl-sn-glycero-3-phosphoethanolamine (n-C18:0) + Water → sn-Glycero-3-phosphoethanolamine + proton + octadecanoate (n-C18:0)  (cytosol)
   Genes: 411477.4.peg.1538

Subsystem: Glycerophospholipid metabolism